One subsystem of 1095769.4 (emmamglass/ProbioticsAndWomensHealth), a genome-scale metabolic model of Noviherbaspirillum massiliense JC206: 4 reactions and 5 genes.
The model file names no subsystems; reactions are grouped by the subsystem or pathway that their identifiers have in BiGG, VMH, KEGG or MetaCyc, so a group may be only a fragment of its pathway.
The model names genes by KEGG entries, such as sti:Sthe_1991. These are probably homologs, not this organism's own genes.

reaction | equation | compartment | EC | gene rule | PMID
UDP-N-acetylmuramate:L-alanine ligase (ADP-forming) | UDP-MurNAc + ATP + L-Alanine => UDP-N-acetylmuramoyl-L-alanine + ADP + Phosphate + H+ | cytosol | 6.3.2.8 | sti:Sthe_1991 or nok:FAY22_13855 | -
UDP-N-acetylmuramoyl-L-alanine:D-glutamate ligase(ADP-forming) | UDP-N-acetylmuramoyl-L-alanine + ATP + D-Glutamate => UDP-N-acetylmuramoyl-L-alanyl-D-glutamate + ADP + Phosphate + H+ | cytosol | 6.3.2.9 | nok:FAY22_13870 | -
D-Glutamine amidohydrolase | D-Glutamine + H2O => D-Glutamate + NH3 | cytosol | 3.5.1.2, 3.5.1.35, 3.5.1.38 | hht:F506_08165 | -
Glutamate Racemase | L-Glutamate <=> D-Glutamate | cytosol | 5.1.1.3 | nok:FAY22_03535 | -

Subsystem: D-Glutamine and D-glutamate metabolism